One subsystem of 1316408.3 (emmamglass/PATHGENN), a genome-scale metabolic model of Streptococcus sp. HSISM1: 9 reactions and 15 genes.
The model file names no subsystems; reactions are grouped by the subsystem or pathway that their identifiers have in BiGG, VMH, KEGG or MetaCyc, so a group may be only a fragment of its pathway.
Gene identifiers with a prefix, such as scf:Spaf_1220, appear to be sequence matches in KEGG and can belong to other species.

1. 5'-deoxy-5-fluorocytidine aminohydrolase, EC 3.5.4.5
   5'-Deoxy-5-fluorocytidine + H2O + H+ <=> Doxifluridine + NH3  (cytosol)
   Genes: scf:Spaf_1220 or sagp:V193_04415 or sip:N597_01775 or fpr:FP2_09840

2. 5-fluorouridine:phosphate alpha-D-ribosyltransferase, EC 2.4.2.3
   5-FU + Ribose 1-phosphate => 5-Fluorouridine + Phosphate  (cytosol)
   Genes: spoa:EQM13_03920 or glo:Glov_2578

3. ATP:5-fluorouridine 5'-phosphotransferase, EC 2.7.1.48
   5-Fluorouridine + ATP <=> 5-Fluorouridine monophosphate + ADP + H+  (cytosol)
   Genes: scp:HMPREF0833_10768 or stv:V470_08980

4. ATP:5-fluorodeoxyuridine 5'-phosphotransferase, EC 2.7.1.21
   Floxuridine + ATP <=> 5-Fluorodeoxyuridine monophosphate + ADP + H+  (cytosol)
   Genes: scp:HMPREF0833_10488

5. 6-Methylthiopurine 5'-Monophosphate Ribonucleotide:Diphosphate Phospho-D-Ribosyltransferase, EC 2.4.2.8
   6-Methylmercaptopurine + PRPP <=> 6-Methylthioinosine-5'-monophosphate + PPi + H+  (cytosol)
   Genes: scp:HMPREF0833_11487

6. 6-Thioinosine 5'-Monophosphate:Diphosphate Phospho-D-Ribosyltransferase, EC 2.4.2.8
   Mercaptopurine + PRPP <=> 6-Thioinosine 5'-monophosphate + PPi + H+  (cytosol)
   Genes: scp:HMPREF0833_11487

7. 6-thioinosine 5'-monophosphate:NAD+ oxidoreductase, EC 1.1.1.205
   6-Thioinosine 5'-monophosphate + H2O + NAD <=> 6-Thioxanthine 5'-monophosphate + NADH + H+  (cytosol)
   Genes: cts:Ctha_1197 or scp:HMPREF0833_11466 or orb:IPMB12_08890

8. 6-Thioxanthine 5'-Monophosphate:L-Glutamine Amido-Ligase (Amp-Forming), EC 6.3.5.2
   H2O + ATP + L-Glutamine + 6-Thioxanthine 5'-monophosphate <=> 6-Thioguanosine monophosphate + PPi + AMP + L-Glutamate + 3 H+  (cytosol)
   Genes: scp:HMPREF0833_10410 or scf:Spaf_1039

9. 6-Thioguanosine Monophosphate:Diphosphate Phospho-D-Ribosyltransferase, EC 2.4.2.8
   Thioguanine + PRPP <=> 6-Thioguanosine monophosphate + PPi + H+  (cytosol)
   Genes: scp:HMPREF0833_11487

Genes: scf:Spaf_1220, sagp:V193_04415, sip:N597_01775, fpr:FP2_09840, cts:Ctha_1197, scp:HMPREF0833_11466, orb:IPMB12_08890, scp:HMPREF0833_10768, stv:V470_08980, spoa:EQM13_03920, glo:Glov_2578, scp:HMPREF0833_10488, scp:HMPREF0833_11487, scp:HMPREF0833_10410, scf:Spaf_1039

Subsystem: Drug metabolism - other enzymes